One subsystem of 1432_or_mb1_mdr_rdr_dp_mb2_lib_bz_fix (JorgeAEP/JorgeEspejel_MasterThesis), a genome-scale metabolic model of an organism or community that the file does not name: 10 reactions and 10 genes.
The model file names no subsystems; reactions are grouped by the subsystem or pathway that their identifiers have in BiGG, VMH, KEGG or MetaCyc, so a group may be only a fragment of its pathway.

reaction | equation | compartment | EC | gene rule | PMID
Alkaline phosphatase (Dihydroneopterin) | 2-Amino-4-hydroxy-6-(erythro-1,2,3-trihydroxypropyl)dihydropteridine triphosphate + 3 H2O -> Dihydroneopterin + 2 H+ + 3 Phosphate | cytosol | - | KOCFGI_05832 | -
Citryl-L2,3-diamino-propionic acid Synthase | 2,3-diaminopropionate + ATP + Citrate + H2O -> ADP + Citryl-L2,3-diamino-propionic acid + Phosphate + H+ | cytosol | - | KOCFGI_05243 | -
Citryl-L2,3-diamino-propionic acid decarboxylase | Citryl-L2,3-diamino-propionic acid -> Citrl-diaminoethane + CO2 | cytosol | - | KOCFGI_05791 | -
L-2,3-diaminopropionyl-citryl-diaminoethane Synthase | ATP + Citrate + H2O + Citrl-diaminoethane -> AMP + H+ + Diphosphate + L-2,3-diaminopropionyl-citryl-diaminoethane | cytosol | - | KOCFGI_05242 | -
Staphyloferrin B Synthase | 2-Oxoglutarate + ATP + H2O + L-2,3-diaminopropionyl-citryl-diaminoethane -> AMP + H+ + Diphosphate + Staphyloferrin B | cytosol | - | - | -
6-hydroxymethyl-dihydropterin pyrophosphokinase | 6-hydroxymethyl dihydropterin + ATP -> 6-hydroxymethyl-dihydropterin pyrophosphate + AMP + H+ | cytosol | - | KOCFGI_01425 | -
Phosphopantothenate-cysteine ligase | D-4'-Phosphopantothenate + CTP + L-Cysteine -> N-((R)-4-Phosphopantothenoyl)-L-cysteine + CMP + Diphosphate + H+ | cytosol | - | KOCFGI_03573 | -
Staphyloferrin A Mediated Iron Acquisition | Iron (Fe3+) + Staphyloferrin A <-> Iron bound extracellular staphyloferrin A | extracellular space | - | KOCFGI_06055 | -
Staphyloferrin B Mediated Iron Acquisition | Iron (Fe3+) + Staphyloferrin B <-> Iron bound extracellular staphyloferrin B | extracellular space | - | KOCFGI_06055 | -
Hydrogen peroxide reductase (thioredoxin) | Hydrogen peroxide + Reduced thioredoxin -> 2 H2O + Oxidized thioredoxin | cytosol | 1.11.1.15, 1.11.1.16 | KOCFGI_01113 or KOCFGI_03230 or (KOCFGI_01113 and KOCFGI_03053) or (KOCFGI_01113 and KOCFGI_03230) | -

Genes: KOCFGI_05832, KOCFGI_05791, KOCFGI_05243, KOCFGI_01425, KOCFGI_05242, KOCFGI_03573, KOCFGI_06055, KOCFGI_01113, KOCFGI_03230, KOCFGI_03053

Subsystem: Cofactor and Prosthetic Group Metabolism